1415775.6 (emmamglass/PATHGENN): Porphyrin and chlorophyll metabolism
Organism: Clostridium baratii str. Sullivan
39 reactions and 46 genes.
The model file names no subsystems; reactions are grouped by the subsystem or pathway that their identifiers have in BiGG, VMH, KEGG or MetaCyc, so a group may be only a fragment of its pathway.
The model names genes by KEGG entries, such as bpsa:BBU_1201. These are probably homologs, not this organism's own genes.

- Nicotinate ribonucleotide + Dimethylbenzimidazole <=> Niacin + alpha-Ribazole 5'-phosphate + H+ in the cytosol. CobT (EC 2.4.2.21), encoded by bpsa:BBU_1201 or cbv:U729_247.
- H2O + alpha-Ribazole 5'-phosphate => alpha-Ribazole + Phosphate in the cytosol. alpha-ribazole 5-phosphate phosphatase (EC 3.1.3.73), encoded by cbv:U729_242 or thep:DYI95_010310.
- alpha-Ribazole + Adenosylcobinamide-GDP <=> H+ + GMP + Calomide in the cytosol. Cobs (EC 2.7.8.26), encoded by cbv:U729_244.
- Cbl + ATP <=> Calomide + Triphosphate in the cytosol. Atp:Cob(I)Alamin Co-Beta-Adenosyltransferase (EC 2.5.1.17), encoded by cbv:U729_246 or tto:Thethe_02117 or cbv:U729_88 or fva:FV113G1_32200.
- Cobinamide + ATP <=> Triphosphate + Adenosyl cobinamide in the cytosol. ATP:cobinamide Cobeta-adenosyltransferase (EC 2.5.1.17), encoded by cbv:U729_246 or tto:Thethe_02117 or cbv:U729_88.
- Cob(I)yrinate diamide + ATP <=> Adenosyl cobyrinate diamide + Triphosphate in the cytosol. ATP:cob(I)yrinic acid-a,c-diamide Cobeta-adenosyltransferase (EC 2.5.1.17), encoded by cbv:U729_246 or tto:Thethe_02117 or cbv:U729_88.
- Adenosyl cobyrinate diamide + 4 H2O + 4 ATP + 4 L-Glutamine <=> Adenosylcobyric acid + 4 ADP + 4 Phosphate + 4 L-Glutamate + 4 H+ in the cytosol. adenosylcobyric acid synthase (glutamine-hydrolysing) (EC 6.3.5.10), encoded by cbv:U729_2762 or mfv:Mfer_0413 or cbv:U729_238.
- Cobyrinate + 2 H2O + 2 ATP + 2 L-Glutamine <=> Cob(II)yrinate diamide + 2 ADP + 2 Phosphate + 2 L-Glutamate + 2 H+ in the cytosol. Cobyrinate:L-Glutamine Amido-Ligase (Adp-Forming) (EC 6.3.5.11), encoded by cbv:U729_260.
- Hydrogenobyrinate + 2 H2O + 2 ATP + 2 L-Glutamine <=> Hydrogenobyrinate diamide + 2 ADP + 2 Phosphate + 2 L-Glutamate + 2 H+ in the cytosol. rxn06887 (EC 6.3.5.9), encoded by cbv:U729_260.
- (R)-1-Aminopropan-2-yl phosphate + ATP + Adenosylcobyric acid <=> Adenosyl cobinamide phosphate + ADP + Phosphate + H+ in the cytosol. Adenosylcobinamide-Phosphate Synthase (EC 6.3.1.10), encoded by cbv:U729_241.
- GTP + Adenosyl cobinamide <=> GDP + H+ + Adenosyl cobinamide phosphate in the cytosol. rxn04413 (EC 2.7.1.156), encoded by cbv:U729_245 or ctae:BGI42_11190.
- GTP + Adenosyl cobinamide phosphate <=> Adenosylcobinamide-GDP + PPi in the cytosol. Adenosyl cobinamide phosphate guanyltransferase (EC 2.7.7.62), encoded by cbv:U729_245 or ctae:BGI42_11190.
- Adenosyl cobinamide + ATP <=> Adenosyl cobinamide phosphate + ADP + H+ in the cytosol. Adenosyl cobinamide kinase (EC 2.7.1.156), encoded by cbv:U729_245 or ctae:BGI42_11190.
- 1-Aminopropan-2-ol + ATP + Adenosylcobyric acid <=> Adenosyl cobinamide + ADP + Phosphate + H+ in the cytosol. adenosylcobyric acid:(R)-1-aminopropan-2-ol ligase (ADP-forming) (EC 6.3.1.10), encoded by cbv:U729_241.
- Mg + Protoporphyrin + H2O + ATP <=> Mg-protoporphyrin IX + ADP + Phosphate + 3 H+ in the cytosol. Magnesium-protoporphyrin IX chelatase (EC 6.6.1.1), encoded by tid:Thein_1998 or mten:GWK48_04115.
- CoproporphyrinogenIII + 2 S-Adenosyl-L-methionine <=> 2 L-Methionine + ProtoporphyrinogenIX + 2 5'-Deoxyadenosine + 2 CO2 in the cytosol. Coproporphyrinogen-Iii:S-Adenosyl-L-Methionine Oxidoreductase(Decarboxylating) (EC 1.3.98.3, 1.3.99.22), encoded by csr:Cspa_c09160 or cbv:U729_50 or dae:Dtox_3377.
- Precorrin 6B + NADP <=> Precorrin 6A + NADPH + H+ in the cytosol. precorrin-6Y:NADP+ oxidoreductase (EC 1.3.1.54), encoded by cbv:U729_251.
- 4 Fe2+ + O2 + 4 H+ <=> 4 fe3 + 2 H2O in the cytosol. Ferroxidase, Iron Ii:Oxygen Oxidoreductase (EC 1.16.3.1), encoded by plh:VT85_11230 or cdf:CD630_28650.
- L-Threonine phosphate + H+ => CO2 + (R)-1-Aminopropan-2-yl phosphate in the cytosol. L-threonine-O-3-phosphate carboxy-lyase (EC 4.1.1.81), encoded by cbv:U729_1939 or cce:Ccel_1287.
- Cobalt-precorrin 8 <=> H+ + Cobyrinate in the cytosol. precorrin-8X methylmutase (EC 5.4.1.2, 5.4.99.60), encoded by cbv:U729_259.
- Precorrin 3B + S-Adenosyl-L-methionine <=> Precorrin 4 + S-Adenosyl-homocysteine + 2 H+ in the cytosol. S-Adenosyl-L-methionine:precorrin-3B C17-methyltransferase (EC 2.1.1.131), encoded by fnc:HMPREF0946_00417 or cbv:U729_252.
- S-Adenosyl-L-methionine + Cobalt-precorrin 5B <=> Cobalt-precorrin 6 + S-Adenosyl-homocysteine + H+ in the cytosol. S-Adenosyl-L-Methionine:Cobalt-Precorrin-5B (C1)-Methyltransferase (EC 2.1.1.195), encoded by fpr:FP2_02770 or pth:PTH_0951 or cbv:U729_258 or fpa:FPR_29210.
- Precorrin 4 + S-Adenosyl-L-methionine <=> Precorrin 5 + S-Adenosyl-homocysteine + H+ in the cytosol. S-adenosyl-L-methionine:precorrin-4 C11 methyltransferase (EC 2.1.1.133), encoded by cbv:U729_254.
- Cobalt-precorrin 4 + S-Adenosyl-L-methionine <=> S-Adenosyl-homocysteine + Cobalt-precorrin 5 in the cytosol. Precorrin-4 C11-Methyltransferase (EC 2.1.1.133), encoded by cbv:U729_254.
- 2 S-Adenosyl-L-methionine + UroporphyrinogenIII <=> Precorrin 2 + 2 S-Adenosyl-homocysteine + H+ in the cytosol. Uroporphyrinogen Methyltransferase (EC 2.1.1.107), encoded by cbv:U729_144.
- Cobalt-precorrin 3 + S-Adenosyl-L-methionine <=> Cobalt-precorrin 4 + S-Adenosyl-homocysteine + H+ in the cytosol. precorrin-3B C17-methyltransferase (EC 2.1.1.131), encoded by fnc:HMPREF0946_00417 or cbv:U729_252.
- S-Adenosyl-L-methionine + Precorrin 2 <=> Precorrin 3A + S-Adenosyl-homocysteine + H+ in the cytosol. S-Adenosyl-L-methionine:precorrin-4 C20-methyltransferase (EC 2.1.1.130), encoded by cbv:U729_255.
- S-Adenosyl-L-methionine + Cobalt-precorrin 2 <=> Cobalt-factor III + S-Adenosyl-homocysteine + H+ in the cytosol. S-adenosyl-L-methionine:cobalt-factor-II C20-methyltransferase (EC 2.1.1.151), encoded by cbv:U729_255.
- Precorrin 6B + 2 S-Adenosyl-L-methionine <=> Precorrin 8 + CO2 + 2 S-Adenosyl-homocysteine + 2 H+ in the cytosol. S-Adenosyl-L-Methionine:1-Precorrin-6Y C5,15-Methyltransferase (C-12-Decarboxylating) (EC 2.1.1.132), encoded by ctc:CTC_00734.
- Precorrin 8 + 3 H+ <=> Hydrogenobyrinate in the cytosol. Precorrin 8X 11,12-methylmutase (EC 5.4.1.2, 5.4.99.61), encoded by cbv:U729_259.
- NAD + Precorrin 2 <=> NADH + 2 H+ + Sirohydrochlorin in the cytosol. S-Adenosyl-L-methionine:uroporphyrin-III C-methyltransferase (EC 1.3.1.76), encoded by cbv:U729_146.
- Co2+ + Sirohydrochlorin <=> Cobalt-precorrin 2 + 2 H+ in the cytosol. Anaerobic Cobalt Chelatase (EC 4.99.1.3), encoded by kal:KALB_1452 or lgo:JCM16774_2166 or cbv:U729_261 or cbv:U729_141.
- Sirohydrochlorin + Fe2+ <=> Siroheme + 2 H+ in the cytosol. Sirohydrochlorin Ferrochelatase (EC 4.99.1.4), encoded by cbv:U729_146.
- Cobalt-precorrin 5 + H2O <=> Acetaldehyde + Cobalt-precorrin 5B + H+ in the cytosol. Cobalt-Precorrin5A Hydrolase (EC 3.7.1.12), encoded by cbv:U729_253.
- NADPH + 2 H+ + Cobalt-precorrin 6 <=> Cobalt-precorrin 6B + NADP in the cytosol. precorrin-6A reductase (EC 1.3.1.54), encoded by cbv:U729_251.
- L-Glutamate1-semialdehyde <=> 5-Aminolevulinate in the cytosol. (S)-4-Amino-5-oxopentanoate 4,5-aminomutase (EC 5.4.3.8), encoded by cbv:U729_142.
- 2 5-Aminolevulinate => 2 H2O + H+ + Porphobilinogen in the cytosol. 5-Aminolevulinate hydro-lyase(adding 5-aminolevulinate and (EC 4.2.1.24), encoded by cbv:U729_143.
- 4 Porphobilinogen + H2O => Hydroxymethylbilane + 4 NH3 in the cytosol. (4-[2-carboxyethyl]-3-[carboxymethyl]pyrrol-2-yl)methyltransferase (hydrolysing) (EC 2.5.1.61, 4.3.1.8), encoded by cbv:U729_145.
- Hydroxymethylbilane <=> UroporphyrinogenIII + H2O in the cytosol. Hydroxymethylbilane hydro-lyase(cyclizing) (EC 4.2.1.75), encoded by cbv:U729_144.

Genes: bpsa:BBU_1201, cbv:U729_247, cbv:U729_145, cbv:U729_2762, mfv:Mfer_0413, cbv:U729_238, cbv:U729_253, cbv:U729_260, fpr:FP2_02770, pth:PTH_0951, cbv:U729_258, fpa:FPR_29210, tid:Thein_1998, mten:GWK48_04115, csr:Cspa_c09160, cbv:U729_50, dae:Dtox_3377, cbv:U729_241, cbv:U729_254, cbv:U729_246, tto:Thethe_02117, cbv:U729_88, fva:FV113G1_32200, cbv:U729_251, plh:VT85_11230, cdf:CD630_28650, cbv:U729_1939, cce:Ccel_1287, kal:KALB_1452, lgo:JCM16774_2166, cbv:U729_261, cbv:U729_141, cbv:U729_143, cbv:U729_259, cbv:U729_242, thep:DYI95_010310, cbv:U729_245, ctae:BGI42_11190, cbv:U729_144, fnc:HMPREF0946_00417, cbv:U729_252, cbv:U729_146, cbv:U729_255, cbv:U729_244, cbv:U729_142, ctc:CTC_00734